Ubiquinone and other terpenoid-quinone biosynthesis in Staphylococcus aureus (strain JKD6159)
Subsystem of Path2Models BMID000000142408, a genome-scale metabolic model of Staphylococcus aureus (strain JKD6159). It holds 13 reactions and 10 genes.
The model assigns no subsystems; reactions are grouped by the KEGG pathway of their KEGG reaction, so a group may be only a fragment of its pathway. Arrows are two-way because the pipeline did not curate directions.

- H2O + 1,4-dihydroxy-2-naphthoyl-CoA(4-) <=> H(+) + 4-(2'-carboxyphenyl)-4-oxobutyryl-CoA in the intracellular. 4-(2-carboxyphenyl)-4-oxobutanoyl-CoA dehydratase (cyclizing) (EC 4.1.3.36), encoded by SAA6159_00902.
- diphosphate(3-) + AMP + 4-(2'-carboxyphenyl)-4-oxobutyryl-CoA <=> CoA + 2-succinatobenzoate + ATP in the intracellular. O-Succinylbenzoate:CoA ligase (AMP-forming) (EC 6.2.1.26), encoded by SAA6159_01714.
- 2-succinatobenzoate + H2O <=> (1R,6R)-2-(3-carboxylatopropanoyl)-6-hydroxycyclohexa-2,4-diene-1-carboxylate in the intracellular. (1R,6R)-6-hydroxy-2-succinylcyclohexa-2,4-diene-1-carboxylate hydrolyase (2-succinylbenzoate-forming) (EC 4.2.1.113), encoded by SAA6159_01713.
- (1R,6R)-2-(3-carboxylatopropanoyl)-6-hydroxycyclohexa-2,4-diene-1-carboxylate + pyruvate <=> 2-succinyl-5-enolpyruvyl-6-hydroxy-3-cyclohexene-1-carboxylate in the intracellular. 2-succinyl-6-hydroxy-2,4-cyclohexadiene-1-carboxylate synthase (EC 4.2.99.20), encoded by SAA6159_00901.
- H(+) + 2-oxoglutarate + isochorismate(2-) <=> CO(2) + 2-succinyl-5-enolpyruvyl-6-hydroxy-3-cyclohexene-1-carboxylate in the intracellular. 2-succinyl-5-enolpyruvyl-6-hydroxy-3-cyclohexene-1-carboxylate synthase (EC 2.2.1.9), encoded by SAA6159_00900.
- 1,4-dihydroxy-2-naphthoate + all-trans-Octaprenyl diphosphate <=> diphosphate(3-) + CO(2) + 2-Demethylmenaquinone in the intracellular. all-trans-polyprenyl diphosphate:1,4-dihydroxy-2-naphthoate polyprenyltransferase (EC 2.5.1.74), encoded by SAA6159_00898.
- H(+) + S-adenosyl-L-homocysteine + Menaquinone <=> S-adenosyl-L-methionine + 2-Demethylmenaquinone in the intracellular. S-adenosyl-L-methione:demethylmenaquinone methyltransferase (EC 2.1.1.163), encoded by SAA6159_01335.
- H(+) + Phylloquinone + S-adenosyl-L-homocysteine <=> S-adenosyl-L-methionine + demethylphylloquinone in the intracellular. R06859 (EC 2.1.1.163), encoded by SAA6159_01335.
- 1,4-dihydroxy-2-naphthoate + Phytyl diphosphate <=> diphosphate(3-) + CO(2) + demethylphylloquinone in the intracellular. R06858 (EC 2.5.1.-), encoded by SAA6159_00898.
- S-adenosyl-L-homocysteine + 2-Polyprenyl-3-methyl-6-methoxy-1,4-benzoquinone <=> S-adenosyl-L-methionine + 2-Polyprenyl-6-methoxy-1,4-benzoquinone in the intracellular. R08774 (EC 2.1.1.201), encoded by SAA6159_01335.
- H(+) + S-adenosyl-L-homocysteine + 2-Octaprenyl-3-methyl-6-methoxy-1,4-benzoquinone <=> S-adenosyl-L-methionine + 6-methoxy-2-octaprenyl-1,4-benzoquinone in the intracellular. methyltransferase (EC 2.1.1.163, 2.1.1.201), encoded by SAA6159_01335.
- chorismate(2-) <=> isochorismate(2-) in the intracellular. chorismate hydroxymutase (EC 5.4.4.2, 5.4.99.6), encoded by SAA6159_00899.
- 2-oxoglutarate + L-tyrosine zwitterion <=> 3-(4-hydroxyphenyl)pyruvate + L-glutamate in the intracellular. L-tyrosine:2-oxoglutarate aminotransferase (EC 2.6.1.1, 2.6.1.5, 2.6.1.57, 2.6.1.9), encoded by SAA6159_00678 or SAA6159_02574.